Model Exported from COBRA Toolbox (emilpaulitz/PCM): MetaCyc:gamma-glutamyl cycle (plant pathway)
Organism: Arabidopsis thaliana
3 reactions and 5 genes.

1. L-cysteinylglycine dipeptidase, EC 3.4.11.1, 3.4.11.2, 3.4.11.23, 3.4.13.-
   H2O, water + Cys-Gly -> Glycine + Cysteine  (chloroplast)
   Genes: AT4G30910 [At4g30910] or LAP2 [At4g30920]
   Note: Imported from aragem model, gpr from Uniprot

2. gamma-L-glutamyl-L-cysteine:glycine ligase (ADP-forming), EC 6.3.2.3
   Adenosine 5-triphosphate + Glycine + gamma-L-Glutamyl-L-cysteine -> Adenosine 5-diphosphate + Orthophosphate + Glutathione + 2 H+, proton  (chloroplast)
   Genes: GSH2 [At5g27380]
   Note: Imported from aragem model, gpr from Uniprot

3. L-glutamate:L-cysteine gamma-ligase (ADP-forming), EC 6.3.2.2
   Adenosine 5-triphosphate + Glutamate + Cysteine -> Adenosine 5-diphosphate + Orthophosphate + gamma-L-Glutamyl-L-cysteine  (chloroplast)
   Genes: LOC117850004 or lcl_NC_048265.1_prot_XP_034587662.1_577

Genes: LOC117850004, lcl_NC_048265.1_prot_XP_034587662.1_577, GSH2, AT4G30910, LAP2